Histidine metabolism in Lactiplantibacillus plantarum
Subsystem of Lactobacillus plantarum strain Nizo2741 (Tjmoutinho/Lactobacillus), a genome-scale metabolic model of Lactiplantibacillus plantarum. It holds 15 reactions and 15 genes.
The model file names no subsystems; reactions are grouped by the subsystem or pathway that their identifiers have in BiGG, VMH, KEGG or MetaCyc, so a group may be only a fragment of its pathway.

reaction | equation | compartment | EC | gene rule | PMID
5-Amino-2-oxopentanoate:2-oxoglutarate aminotransferase | 2-Oxoglutarate + L-histidinol-phosphate <-> L-Glutamate + imidazole acetol-phosphate | cytosol | 2.6.1.9 | 1590_._208_._peg_._2253 | -
N-Formimino-L-glutamate formiminohydrolase | L-Glutamate + Formamide -> H2O + N-Formimino-L-glutamate | cytosol | 3.5.3.8 | 1590_._208_._peg_._2377 | -
5-Formiminotetrahydrofolate:L-glutamate N-formiminotransferase | L-Glutamate + 5-Formiminotetrahydrofolate <-> Tetrahydrofolate + N-Formimino-L-glutamate | cytosol | 2.1.2.5 | 1590_._208_._peg_._145 | -
1-(5-phospho-D-ribosyl)-ATP:diphosphate phospho-alpha-D-ribosyl-transferase | ATP + PRPP -> PPi + H+ + Phosphoribosyl-ATP | cytosol | 2.4.2.17 | 1590_._208_._peg_._2262 | -
Phosphoribosyl-ATP pyrophosphohydrolase | H2O + Phosphoribosyl-ATP -> PPi + 2 H+ + Phosphoribosyl-AMP | cytosol | 3.6.1.31 | 1590_._208_._peg_._2254 and 1590_._208_._peg_._2255 | -
1-(5-phospho-D-ribosyl)-AMP 1,6-hydrolase | H2O + Phosphoribosyl-AMP <-> phosphoribosylformiminoaicar-phosphate | cytosol | 3.5.4.19 | 1590_._208_._peg_._2254 and 1590_._208_._peg_._2255 | -
N-(5'-Phospho-D-ribosylformimino)-5-amino-1- (5''-phospho-D-ribosyl)-4-imidazolecarboxamide ketol-isomerase | H+ + phosphoribosylformiminoaicar-phosphate <-> phosphoribulosylformimino-AICAR-phosphate | cytosol | 5.3.1.16 | 1590_._208_._peg_._2257 | -
Imidazole-glycerol-3-phosphate synthase | L-Glutamine + phosphoribulosylformimino-AICAR-phosphate -> L-Glutamate + 2 H+ + D-erythro-imidazol-glycerol-phosphate + AICAR | cytosol | 2.4.2.-, 4.1.3.-, 4.3.2.10 | 1590_._208_._peg_._2256 | -
D-erythro-1-(Imidazol-4-yl)glycerol 3-phosphate hydro-lyase | D-erythro-imidazol-glycerol-phosphate -> H2O + imidazole acetol-phosphate | cytosol | 4.2.1.19 | 1590_._208_._peg_._2259 or 1590_._208_._peg_._1862 | -
L-Histidinol-phosphate phosphohydrolase | H2O + L-histidinol-phosphate -> Phosphate + L-Histidinol | cytosol | 3.1.3.15 | 1590_._208_._peg_._2263 | -
L-Histidinol:NAD+ oxidoreductase | NAD + L-Histidinol <-> NADH + H+ + L-Histidinal | cytosol | 1.1.1.23 | 1590_._208_._peg_._2260 or 1590_._208_._peg_._2260 | -
L-Histidinal:NAD+ oxidoreductase | H2O + NAD + L-Histidinal -> NADH + 2 H+ + L-Histidine | cytosol | 1.1.1.23 | 1590_._208_._peg_._2260 or 1590_._208_._peg_._2260 | -
beta-Alanyl-N(pai)-methyl-L-histidine hydrolase | H2O + Anserine <-> beta-Alanine + 1-Methylhistidine | cytosol | 3.4.13.20, 3.4.13.5 | 1590_._208_._peg_._787 | -
N-Formyl-L-aspartate amidohydrolase | H2O + N-Formyl-L-aspartate <-> L-Aspartate + Formate | cytosol | 3.5.1.15, 3.5.1.8 | 1590_._208_._peg_._2297 | -
Imidazole acetaldehyde:NAD+ oxidoreductase | H2O + NAD + Imidazole acetaldehyde -> NADH + 2 H+ + 4-Imidazoleacetate | cytosol | 1.2.1.3 | 1590_._208_._peg_._2034 | -